Path2Models BMID000000141078: Streptomycin biosynthesis
Organism: Sanguibacter keddieii (strain ATCC 51767 / DSM 10542 / NCFB 3025 / ST-74)
19 reactions and 17 genes.
The model assigns no subsystems; reactions are grouped by the KEGG pathway of their KEGG reaction, so a group may be only a fragment of its pathway. Arrows are two-way because the pipeline did not curate directions.

1. ATP:D-glucose 6-phosphotransferase, EC 2.7.1.1, 2.7.1.2
   H(+) + beta-D-glucose 6-phosphate(2-) + ADP ⇌ ATP + D-glucopyranose  (intracellular)
   Genes: Sked_00680 or Sked_01960 or Sked_15770

2. 1D-myo-inositol-3-phosphate lyase (isomerizing), EC 5.5.1.4
   beta-D-glucose 6-phosphate(2-) ⇌ 1D-myo-inositol 3-phosphate(2-)  (intracellular)
   Genes: Sked_37840 or MetaCyc_GHD3_3778_MONOMER

3. 1D-myo-Inositol 3-phosphate phosphohydrolase, EC 3.1.3.25
   H2O + 1D-myo-inositol 3-phosphate(2-) ⇌ myo-inositol + phosphate  (intracellular)
   Genes: Sked_16090 or MetaCyc_GHD3_1606_MONOMER

4. dTDP-6-deoxy-L-talose:NADP+ 4-oxidoreductase, EC 1.1.1.133, 1.1.1.134
   H(+) + dTDP-4-dehydro-6-deoxy-L-mannose(2-) + NADPH ⇌ NADP(+) + dTDP-6-deoxy-beta-L-mannose  (intracellular)
   Genes: Sked_09030 or MetaCyc_GHD3_900_MONOMER

5. R05516
   dTDP-6-deoxy-beta-L-mannose ⇌ dTDP-L-dihydrostreptose(2-)  (intracellular)

6. dTDP-L-dihydrostreptose:streptidine-6-phosphate dihydrostreptosyltransferase, EC 2.4.2.27
   H(+) + dTDP + O-(1->4)-alpha-L-dihydrostreptosylstreptidine 6-phosphate zwitterion ⇌ streptidine 6-phosphate + dTDP-L-dihydrostreptose(2-)  (intracellular)

7. R05547
   1D-3-amino-1-guanidino-1,3-dideoxy-scyllo-inositol 6-phosphate + L-argininium(1+) ⇌ L-ornithinium(1+) + streptidine 6-phosphate  (intracellular)

8. L-Arginine:1-amino-1-deoxy-scyllo-inositol-4-phosphate amindinotransferase, EC 2.1.4.2
   L-ornithinium(1+) + 1-guanidino-1-deoxy-scyllo-inositol 4-phosphate(1-) ⇌ 1-ammonio-1-deoxy-scyllo-inositol 4-phosphate(1-) + L-argininium(1+)  (intracellular)

9. ATP:1-amino-1-deoxy-scyllo-inositol 4-phosphotransferase, EC 2.7.1.65
   H(+) + 1-ammonio-1-deoxy-scyllo-inositol 4-phosphate(1-) + ADP ⇌ 1-ammonio-1-deoxy-scyllo-inositol + ATP  (intracellular)

10. dTDP-4-dehydro-6-deoxy-D-glucose 3,5-epimerase, EC 5.1.3.13
   dTDP-4-dehydro-6-deoxy-L-mannose(2-) ⇌ dTDP-4-dehydro-6-deoxy-alpha-D-glucose  (intracellular)
   Genes: Sked_09020 or MetaCyc_GHD3_899_MONOMER

11. dTDPglucose 4,6-hydro-lyase, EC 4.2.1.46
   H2O + dTDP-4-dehydro-6-deoxy-alpha-D-glucose ⇌ dTDP-alpha-D-glucose  (intracellular)
   Genes: Sked_08920 or MetaCyc_GHD3_889_MONOMER

12. dTTP:alpha-D-glucose-1-phosphate thymidylyltransferase, EC 2.7.7.24, 2.7.7.33
   H(+) + diphosphate(3-) + dTDP-alpha-D-glucose ⇌ H(+) + dTTP(3-) + alpha-D-glucose 1-phosphate(2-)  (intracellular)
   Genes: Sked_09040 or MetaCyc_GHD3_901_MONOMER

13. alpha-D-Glucose 1-phosphate 1,6-phosphomutase, EC 5.4.2.2, 5.4.2.5
   beta-D-glucose 6-phosphate(2-) ⇌ alpha-D-glucose 1-phosphate(2-)  (intracellular)
   Genes: Sked_01520

14. ATP:streptomycin 6-phosphotransferase, EC 2.7.1.72
   H(+) + streptomycin 6-phosphate(1+) + ADP ⇌ streptomycin(3+) + ATP  (intracellular)
   Genes: MetaCyc_GHD3_3561_MONOMER

15. Streptomycin-6-phosphate phosphohydrolase, EC 3.1.3.39
   H2O + streptomycin 6-phosphate(1+) ⇌ streptomycin(3+) + phosphate  (intracellular)

16. ATP:1D-1-guanidino-3-amino-1,3-dideoxy-scyllo-inositol 6-phosphotransferase, EC 2.7.1.-
   H(+) + 1D-3-amino-1-guanidino-1,3-dideoxy-scyllo-inositol 6-phosphate + ADP ⇌ ATP + 1D-3-ammmonio-1-guanidiniumyl-1,3-dideoxy-scyllo-inositol(2+)  (intracellular)

17. 1D-1-Guanidino-3-amino-1,3-dideoxy-scyllo-inositol:pyruvate aminotransferase, EC 2.6.1.56
   pyruvate + 1D-3-ammmonio-1-guanidiniumyl-1,3-dideoxy-scyllo-inositol(2+) ⇌ L-alanine zwitterion + 1D-1-guanidiniumyl-1-deoxy-3-dehydro-scyllo-inositol(1+)  (intracellular)

18. R08843
   2 H(+) + 1D-1-guanidiniumyl-1-deoxy-3-dehydro-scyllo-inositol(1+) ⇌ 1-guanidiniumyl-1-deoxy-scyllo-inositol(1+)  (intracellular)

19. 1-Guanidino-1-deoxy-scyllo-inositol-4-phosphate 4-phosphohydrolase, EC 3.1.3.40
   H2O + 1-guanidino-1-deoxy-scyllo-inositol 4-phosphate(1-) ⇌ 1-guanidiniumyl-1-deoxy-scyllo-inositol(1+) + phosphate  (intracellular)

Genes: Sked_00680, Sked_01960, Sked_15770, Sked_16090, MetaCyc_GHD3_1606_MONOMER, Sked_37840, MetaCyc_GHD3_3778_MONOMER, Sked_09030, MetaCyc_GHD3_900_MONOMER, Sked_09020, MetaCyc_GHD3_899_MONOMER, Sked_08920, MetaCyc_GHD3_889_MONOMER, Sked_09040, MetaCyc_GHD3_901_MONOMER, Sked_01520, MetaCyc_GHD3_3561_MONOMER